PRO transport in Acinetobacter baumannii strain 470.774
Subsystem of iCN718 strain model 470.774, a genome-scale metabolic model of Acinetobacter baumannii strain 470.774. It holds 3 reactions and 4 genes.

1. L-proline transport via ABC system
   ATP C10H12N5O13P3 [cytosol] + H2O [cytosol] + L-Proline [extracellular space] => ADP C10H12N5O10P2 [cytosol] + H+ [cytosol] + Phosphate [cytosol] + L-Proline [cytosol]
   Genes: ABAYE3090

2. L proline reversible transport via proton symport
   H+ [extracellular space] + L-Proline [extracellular space] => H+ [cytosol] + L-Proline [cytosol]
   Genes: ABAYE1328 or ABAYE2834

3. Na+/Proline-L symporter
   Sodium [extracellular space] + L-Proline [extracellular space] => Sodium [cytosol] + L-Proline [cytosol]
   Genes: ABAYE2105

Genes: ABAYE3090, ABAYE1328, ABAYE2834, ABAYE2105